# Cardiolipin Biosynthesis CL(i-12:0/a-13:0/a-25:0/a-25:0)[rac] (SMP0356927)

Organism: Homo sapiens
Category: Metabolite Pathway / Metabolic

## Summary
Cardiolipin (CL) is an important component of the inner mitochondrial membrane where it constitutes about 20% of the total lipid composition. It is essential for the optimal function of numerous enzymes that are involved in mitochondrial energy metabolism (Wikipedia). Cardiolipin biosynthesis occurs mainly in the mitochondria, but there also exists an alternative synthesis route for CDP-diacylglycerol that takes place in the endoplasmic reticulum. This second route may supplement this pathway. All membrane-localized enzymes are coloured dark green in the image. First, dihydroxyacetone phosphate (or glycerone phosphate) from glycolysis is used by the cytosolic enzyme glycerol-3-phosphate dehydrogenase [NAD(+)] to synthesize sn-glycerol 3-phosphate. Second, the mitochondrial outer membrane enzyme glycerol-3-phosphate acyltransferase esterifies an acyl-group to the sn-1 position of sn-glycerol 3-phosphate to form 1-acyl-sn-glycerol 3-phosphate (lysophosphatidic acid or LPA). Third, the enzyme 1-acyl-sn-glycerol-3-phosphate acyltransferase converts LPA into phosphatidic acid (PA or 1,2-diacyl-sn-glycerol 3-phosphate) by esterifying an acyl-group to the sn-2 position of the glycerol backbone. PA is then transferred to the inner mitochondrial membrane to continue cardiolipin synthesis. Fourth, magnesium-dependent phosphatidate cytidylyltransferase catalyzes the conversion of PA into CDP-diacylglycerol. Fifth, CDP-diacylglycerol--glycerol-3-phosphate 3-phosphatidyltransferase synthesizes phosphatidylglycerophosphate (PGP). Sixth, phosphatidylglycerophosphatase and protein-tyrosine phosphatase dephosphorylates PGP to form phosphatidylglycerol (PG). Last, cardiolipin synthase catalyzes the synthesis of cardiolipin by transferring a phosphatidyl group from a second CDP-diacylglycerol to PG. It requires a divalent metal cation cofactor.

## Reactions among these elements
1. Dihydroxyacetone phosphate + NADH => Glycerol 3-phosphate + NAD; catalysed by Glycerol-3-phosphate dehydrogenase [NAD(+)], cytoplasmic (GPD1)
2. Isododecanoyl-CoA + Glycerol 3-phosphate => Coenzyme A + LysoPA(i-12:0/0:0); catalysed by Glycerol-3-phosphate acyltransferase (GPAM)
3. LysoPA(i-12:0/0:0) + Anteisotridecanoyl-CoA => PA(i-12:0/a-13:0) + Coenzyme A; catalysed by 1-Acyl-sn-glycerol-3-phosphate acyltransferase epsilon (AGPAT5)
4. Cytidine triphosphate + PA(i-12:0/a-13:0) => Pyrophosphate + CDP-DG(i-12:0/a-13:0); catalysed by Phosphatidate cytidylyltransferase 2 (CDS2)
5. CDP-DG(i-12:0/a-13:0) + Glycerol 3-phosphate => PGP(i-12:0/a-13:0) + Cytidine monophosphate; catalysed by CDP-diacylglycerol--glycerol-3-phosphate 3-phosphatidyltransferase, mitochondrial (PGS1)

## Proteins
Glycerol-3-phosphate dehydrogenase [NAD(+)], cytoplasmic (GPD1, P21695); 1-Acyl-sn-glycerol-3-phosphate acyltransferase epsilon (AGPAT5, Q9NUQ2); Phosphatidate cytidylyltransferase 2 (CDS2, O95674); CDP-diacylglycerol--glycerol-3-phosphate 3-phosphatidyltransferase, mitochondrial (PGS1, Q32NB8); Phosphatidylglycerophosphatase and protein-tyrosine phosphatase 1 (PTPMT1, Q8WUK0); Cardiolipin synthase (CRLS1, Q9UJA2); Glycerol-3-phosphate acyltransferase

## Genes in the diagram
GPAM

## Metabolites
Anteisotridecanoyl-CoA; CDP-DG(a-25:0/a-25:0); CDP-DG(i-12:0/a-13:0); Coenzyme A; Cytidine monophosphate; Cytidine triphosphate; Dihydroxyacetone phosphate; Glycerol 3-phosphate; Hydrogen Ion; Isododecanoyl-CoA; LysoPA(i-12:0/0:0); NAD; NADH; PA(i-12:0/a-13:0); PG(16:0/16:0); PGP(i-12:0/a-13:0); Phosphate; Pyrophosphate; Water

## References
PMID 16678169, PMID 21173190, PMID 22409430, PMID 16460752, PMID 24549054, PMID 7772607, PMID 14702039, PMID 17974005